KBase model GCF_000550805.1, a genome-scale metabolic model of Corynebacterium vitaeruminis DSM 20294: subsystems with one or two reactions
The model file names no subsystems; reactions are grouped by the subsystem or pathway that their identifiers have in BiGG, VMH, KEGG or MetaCyc, so a group may be only a fragment of its pathway.

Benzoate degradation
- NADP + (S)-3-Hydroxybutyryl-CoA ⇌ NADPH + H+ + Acetoacetyl-CoA in the cytosol. (S)-3-Hydroxybutanoyl-CoA:NADP+ oxidoreductase (EC 1.1.1.157), encoded by B843_RS10525 and B843_RS08630.
- H+ + 4-Carboxymuconolactone → CO2 + 3-oxoadipate-enol-lactone in the cytosol. 4-Carboxymuconolactone carboxy-lyase (EC 4.1.1.44), encoded by B843_RS02695.

Cysteine Metabolism
- H2O + ATP + GTP + Sulfate ⇌ Phosphate + PPi + GDP + H+ + APS in the cytosol. Sulfate adenyltransferase, encoded by B843_RS11935 and B843_RS11940.
- H2S2O3 + O-Acetyl-L-serine + trdrd → Acetate + H+ + Sulfite + L-Cysteine + trdox in the cytosol. O3-acetyl-L-serine:thiosulfate 2-amino-2-carboxyethyltransferase (reducing, L-cysteine-forming) (EC 2.5.1.47, 2.5.1.49), encoded by B843_RS10810 and B843_RS03720.

(aminomethyl)phosphonate degradation
- H2O + PPi → 2 Phosphate + H+ in the cytosol. diphosphate phosphohydrolase (EC 3.6.1.1), encoded by B843_RS11365.

Taurine and hypotaurine metabolism
- ATP + Acetate ⇌ ADP + Acetylphosphate in the cytosol. ATP:acetate phosphotransferase (EC 2.7.2.1, 2.7.2.15), encoded by B843_RS11570.
- Phosphate + Acetyl-CoA ⇌ CoA + Acetylphosphate in the cytosol. acetyl-CoA:phosphate acetyltransferase (EC 2.3.1.8), encoded by B843_RS11575.

Purine and Pyrimidine Biosynthesis
- S-Dihydroorotate + Menaquinone 8 → Orotate + Menaquinol 8 in the cytosol. dihydroorotic acid (menaquinone-8) (EC 1.3.3.1), encoded by B843_RS07200.

Vitamin B12 metabolism
- 0.5 O2 + H+ + Precorrin 3A ⇌ Precorrin 3B in the cytosol. Precorrin 3A + Oxygen <=> Precorrin 3B, encoded by B843_RS07010.

Butirosin and neomycin biosynthesis
- NADH + FMN + 2 H+ → NAD + FMNH2 in the cytosol. FMNH2:NAD+ oxidoreductase (EC 1.5.1.-, 1.5.1.29, 1.5.1.39), encoded by B843_RS03225 and B843_RS07735.

Teichoic acid biosynthesis
- Isopentenyldiphosphate + all-trans-Hexaprenyl diphosphate → PPi + H+ + all-trans-Heptaprenyl diphosphate in the cytosol. trans-hexaprenyltranstransferase (EC 2.5.1.-, 2.5.1.30), encoded by B843_RS02050.

Carbon fixation in photosynthetic organisms
- Sedoheptulose 1,7-bisphosphate ⇌ Glycerone-phosphate + D-Erythrose4-phosphate in the cytosol. Sedoheptulose 1,7-bisphosphate D-glyceraldehyde-3-phosphate-lyase (EC 4.1.2.-, 4.1.2.13), encoded by B843_RS11690.
- D-fructose-6-phosphate + Glyceraldehyde3-phosphate ⇌ D-Xylulose5-phosphate + D-Erythrose4-phosphate in the cytosol. D-Fructose 6-phosphate:D-glyceraldehyde-3-phosphate glycolaldehyde transferase (EC 2.2.1.1), encoded by B843_RS07425.

Peptidoglycan Metabolism
- ATP + NH3 + Undecaprenyl-diphospho-N-acetylmuramoyl-(N-acetylglucosamine)-L-alanyl-D-glutamyl-L-lysyl-D-alanyl-D-alanine → ADP + Phosphate + H+ + Undecaprenyl-diphospho-N-acetylmuramoyl-(N-acetylglucosamine)-L-alanyl-D-glutaminyl-L-lysyl-D-alanyl-D-alanine in the cytosol. Undecaprenyl-diphospho-N-acetylmuramoyl-(N-acetylglucosamine)- (EC 6.3.1.2), encoded by B843_RS09375 and B843_RS09300.

Aminobenzoate degradation
- H2O + Benzamide → NH3 + Benzoate in the cytosol. Acylamide aminohydrolase (EC 3.5.1.4), encoded by B843_RS11815.

Transport, Outer Membrane Porin
- fe3 [extracellular space] → fe3 [cytosol]. FE3t4, encoded by B843_RS09850 and B843_RS00695 and B843_RS00700.
- K+ [extracellular space] ⇌ K+ [cytosol]. Potassium uptake (EC 1.A.1.-.-), encoded by B843_RS10150.

Pentose and glucuronate interconversions
- UTP + Glucose-1-phosphate ⇌ PPi + UDP-glucose in the cytosol. UTP:alpha-D-glucose-1-phosphate uridylyltransferase (EC 2.7.7.9), encoded by B843_RS04605.
- NADP + L-Lyxitol ⇌ NADPH + H+ + L-Arabinose in the cytosol. L-Arabitol:NADP+ 1-oxidoreductase (EC 1.1.1.21), encoded by B843_RS10860 and B843_RS02700.

Lipoic acid metabolism
- ATP + Lipoate ⇌ PPi + Lipoyl-AMP in the cytosol. ATP:lipoate adenylyltransferase (EC 2.7.7.63), encoded by B843_RS05165.

superoxide radicals degradation
- 2 H+ + 2 O2- → O2 + H2O2 in the cytosol. Superoxide:superoxide oxidoreductase (EC 1.15.1.1), encoded by B843_RS12495.

superpathway of chorismate metabolism
- H2O + GTP → Formate + H+ + 7,8-Dihydroneopterin 3'-triphosphate in the cytosol. GTP 7,8-8,9-dihydrolase (EC 3.5.4.16), encoded by B843_RS11335.
- 1-4-Dihydroxy-2-naphthoate + Farnesylfarnesylgeraniol → CO2 + PPi + 2-Demethylmenaquinol 8 in the cytosol. 1,4-dihydroxy-2-naphthoate octaprenyltransferase (EC 2.5.1.74), no gene assigned.

TCA cycle VII (acetate-producers)
- L-Malate + Ubiquinone-8 → Oxaloacetate + Ubiquinol-8 in the cytosol. FAD-dependent malate dehydrogenase (EC 1.1.5.4, 1.1.99.16), encoded by B843_RS08415.

Lysine degradation
- 2-Oxo-6-aminocaproate → H2O + H+ + delta1-Piperideine-2-carboxylate in the cytosol. 6-Amino-2-oxohexanoate cyclation, no gene assigned.
- NADH + H+ + Crotonyl-CoA → NAD + Butyryl-CoA in the cytosol. Butanoyl-CoA:(acceptor) 2,3-oxidoreductase (EC 1.3.1.44, 1.3.8.1), encoded by B843_RS00600.

heterolactic fermentation
- NAD + 6-Phospho-D-gluconate ⇌ NADH + CO2 + D-Ribulose5-phosphate in the cytosol. rxn11040 (EC 1.1.1.343, 1.1.1.44), encoded by B843_RS06915.

ATP biosynthesis
- ADP [cytosol] + Phosphate [cytosol] + 4 H+ [extracellular space] ⇌ H2O [cytosol] + ATP [cytosol] + 3 H+ [cytosol]. F(1)-ATPase (EC 3.6.3.14, 7.1.2.2), encoded by B843_RS05865 and B843_RS05880 and B843_RS05860 and B843_RS05875 and B843_RS05870 and B843_RS05840.

Carbohydrates and related molecules
- H2O + Salicin-6P → D-glucose-6-phosphate + Saligenin in the cytosol. 6-phospho-beta-glucosidase, encoded by B843_RS01335.

adenosylcobalamin biosynthesis II (aerobic)
- S-Adenosyl-L-methionine + UroporphyrinogenIII ⇌ S-Adenosyl-homocysteine + H+ + Precorrin 1 in the cytosol. S-adenosyl-L-methionine:uroporphyrinogen-III C-methyltransferase (EC 2.1.1.107), encoded by B843_RS08375.
- S-Adenosyl-L-methionine + Precorrin 1 ⇌ S-Adenosyl-homocysteine + Precorrin 2 in the cytosol. S-adenosyl-L-methionine:precorrin-1 C-methyltransferase (EC 2.1.1.107), encoded by B843_RS08375.

D-Alanine metabolism
- L-Alanine ⇌ D-Alanine in the cytosol. alanine racemase (EC 5.1.1.1), encoded by B843_RS02575.
- ATP + 2 D-Alanine → ADP + Phosphate + H+ + Ala-Ala in the cytosol. D-AlanineD-Alanine ligase (ADP-forming) (EC 6.3.2.4), no gene assigned.

Butanoate metabolism
- ATP + CoA + Acetoacetate → PPi + AMP + H+ + Acetoacetyl-CoA in the cytosol. Acetoacetate:CoA ligase (AMP-forming) (EC 6.2.1.16), encoded by B843_RS04500 or (B843_RS01670 and B843_RS01810 and B843_RS09675 and B843_RS04500).

aerobic respiration I (cytochrome c)
- NADH + H+ + Ubiquinone-8 → NAD + Ubiquinol-8 in the cytosol. dihydronicotinamide adenine dinucleotide-coenzyme Q reductase (EC 1.6.5.2, 1.6.5.3, 1.6.5.9), encoded by B843_RS06240 and B843_RS06940 and B843_RS00505.
- Succinate + Ubiquinone-8 ⇌ Fumarate + Ubiquinol-8 in the cytosol. fumarate reductase complex (i.e. FRD, involved in anaerobic respiration, repressed in aerobic respiration) (EC 1.3.5.1, 1.3.99.1), encoded by B843_RS01755 or (B843_RS01760 and B843_RS01755).

Synthesis and degradation of ketone bodies
- HMG-CoA ⇌ Acetyl-CoA + Acetoacetate in the cytosol. (S)-3-hydroxy-3-methylglutaryl-CoA acetoacetate-lyase (acetyl-CoA-forming) (EC 4.1.3.4), encoded by B843_RS04455 and B843_RS04495.
- Succinyl-CoA + Acetoacetate ⇌ Succinate + Acetoacetyl-CoA in the cytosol. succinyl-CoA:acetoacetate CoA-transferase (EC 2.8.3.5), encoded by (B843_RS04510 and B843_RS10065) or (B843_RS01225 and B843_RS04505).

ophiobolin F biosynthesis
- Isopentenyldiphosphate + Geranylgeranyl diphosphate → PPi + H+ + pendp in the cytosol. geranylgeranyl-diphosphate:isopentenyl-diphosphate transtransferase (EC 2.5.1.81), encoded by B843_RS02050.

enterobacterial common antigen biosynthesis
- UDP-N-acetylglucosamine + Undecaprenylphosphate ⇌ UMP + Undecaprenyl diphospho N-acetyl-glucosamine in the cytosol. UDP-N-acetyl-D-glucosamine:undecaprenyl-phosphate N-acetyl-D-glucosamine phosphotransferase (EC 2.7.8.33), encoded by B843_RS05835.

Quinone Biosynthesis
- Isopentenyldiphosphate + pendp → PPi + H+ + all-trans-Hexaprenyl diphosphate in the cytosol. PPTT (EC 2.5.1.-, 2.5.1.33), encoded by B843_RS02050.

pyruvate to cytochrome bo oxidase electron transfer
- H2O + Pyruvate + Ubiquinone-8 → CO2 + Acetate + Ubiquinol-8 in the cytosol. pyruvic (cytochrome b1) dehydrogenase (EC 1.2.2.2, 1.2.5.1), encoded by B843_RS11145.

long-chain fatty acid activation
- ATP + CoA + ocdca → PPi + AMP + H+ + strcoa in the cytosol. acyl-coenzyme A ligase (EC 6.2.1.3), encoded by B843_RS01670 and B843_RS01810 and B843_RS09675 and B843_RS04500.
- ATP + CoA + Myristic acid → PPi + AMP + H+ + Myristoyl-CoA in the cytosol. acyl-coenzyme A ligase (EC 6.2.1.3), encoded by B843_RS04500 and B843_RS01810 and B843_RS09675 and B843_RS01670.

Valine, leucine, and isoleucine metabolism
- NAD + 3-Hydroxyisobutyrate ⇌ NADH + H+ + 3-Oxo-2-methylpropanoate in the cytosol. 3-Hydroxy-2-methylpropanoate:NAD+ oxidoreductase (EC 1.1.1.31), encoded by B843_RS00330 or (B843_RS04835 and B843_RS01200 and B843_RS08630).
- NAD + 2-Isopropylmalate → NADH + CO2 + 4MOP in the cytosol. 3-isopropylmalate dehydrogenase, no gene assigned.

Carbon fixation pathways in prokaryotes
- Fumarate + FADH2 → FAD + Succinate + H+ in the cytosol. Succinate:(acceptor) oxidoreductase (EC 1.3.99.1), encoded by B843_RS01760 and B843_RS01755.

superpathway of cytosolic glycolysis (plants), pyruvate dehydrogenase and TCA cycle
- NAD + CoA + 2-Oxoglutarate ⇌ NADH + CO2 + Succinyl-CoA in the cytosol. 2-Oxoglutarate dehydrogenase complex (EC 1.2.1.M9, 1.2.4.2, 1.8.1.4), encoded by B843_RS05440 or B843_RS05440.

Channel-type facilitator
- H+ [extracellular space] + K+ [cytosol] ⇌ H+ [cytosol] + K+ [extracellular space]. potassium transport out via proton antiport (EC 2.A.37.-.-), encoded by B843_RS11095 or B843_RS11090.

Styrene degradation
- H2O + Acrylamide → NH3 + Acrylate in the cytosol. AMID5 (EC 3.5.1.4), encoded by B843_RS11815.

trehalose biosynthesis I
- UDP-glucose + D-glucose-6-phosphate ⇌ UDP + Trehalose 6-phosphate in the cytosol. UDPglucose:D-glucose-6-phosphate 1-alpha-D-glucosyltransferase (EC 2.4.1.15), encoded by B843_RS11175.

Nucleotide Metabolism
- AMP + Triphosphate ⇌ ADP + PPi in the cytosol. adenylate kinase (Inorganic triphosphate), encoded by B843_RS02440.

superpathway of histidine, purine, and pyrimidine biosynthesis
- S-Dihydroorotate + Ubiquinone-8 → Orotate + Ubiquinol-8 in the cytosol. (S)-dihydroorotate:quinone oxidoreductase (EC 1.3.3.1, 1.3.5.2), encoded by B843_RS07200.

Tryptophan metabolism
- H2O + Indole-3-acetamide → NH3 + Indoleacetate in the cytosol. Indole-3-acetamide amidohydrolase (EC 3.5.1.4), encoded by B843_RS11815.

Respiration
- NADP + H+ + Reducedferredoxin ⇌ NADPH + Oxidizedferredoxin in the cytosol. Ferredoxin:NADP+ oxidoreductase (EC 1.18.1.2), encoded by B843_RS11960 and B843_RS11580.

sedoheptulose bisphosphate bypass
- ATP + Sedoheptulose7-phosphate ⇌ ADP + H+ + Sedoheptulose 1,7-bisphosphate in the cytosol. ATP:Sedoheptulose 7-phosphate 1-phosphotransferase (EC 2.7.1.11), encoded by B843_RS06035.

superpathway of purine nucleotides de novo biosynthesis II
- ATP + Formate + GAR → ADP + Phosphate + H+ + N-Formyl-GAR in the cytosol. glycinamide ribonucleotide transformylase (EC 2.1.2.-), encoded by B843_RS11605.

pentose phosphate pathway (oxidative branch) I
- NADP + D-glucose-6-phosphate ⇌ NADPH + H+ + 6-phospho-D-glucono-1-5-lactone in the cytosol. D-glucose-6-phosphate:NADP+ 1-oxidoreductase (EC 1.1.1.363, 1.1.1.49), encoded by B843_RS07435.

Fatty acid activation
- ATP + CoA + octadecenoate → PPi + AMP + Octadecenoyl-CoA in the cytosol. fatty-acid--CoA ligase (octadecenoate), encoded by B843_RS01670 and B843_RS01810 and B843_RS09675 and B843_RS04500.

Fatty acid synthesis
- 15 NADPH + Acetyl-CoA + 22 H+ + 8 Malonyl-CoA → 7 H2O + 15 NADP + 9 CoA + 8 CO2 + octadecenoate in the cytosol. b-ketoacyl synthetase (n-C18:1), no gene assigned.
- 8 H2O + 16 NADP + 7 CO2 + 7 ACP + Octadecanoyl-ACP → 16 NADPH + 15 H+ + Acetoacetyl-ACP + 7 Malonyl-acyl-carrierprotein- in the cytosol. Fatty acid biosynthesis (n-C18:0), no gene assigned.

Lipid A-core biosynthesis (E. coli K-12)
- 3 H+ + kdo2-lipid a + ADP-L-glycero-D-manno-heptose → ADP + heptosyl-kdo2-lipidA in the cytosol. heptosyltransferase I (LPS core synthesis) (EC 2.4.-.-), no gene assigned.
- ADP-L-glycero-D-manno-heptose + heptosyl-kdo2-lipidA → ADP + heptosyl-heptosyl-kdo2-lipidA in the cytosol. heptosyltransferase II (LPS core synthesis) (EC 2.-.-.-), no gene assigned.

L-isoleucine degradation I
- NAD + CoA + 3MOP → NADH + CO2 + 2-Methylbutyryl-CoA in the cytosol. (S)-3-methyl-2-oxopentanoate:NAD+ 2-oxidoreductase (CoA-methylbutanoylating) (EC 1.2.1.-, 1.2.1.25), no gene assigned.

L-lysine biosynthesis I
- Pyruvate + L-Aspartate4-semialdehyde → 2 H2O + H+ + Dihydrodipicolinate in the cytosol. L-Aspartate-4-semialdehyde hydro-lyase (adding pyruvate and cyclizing) (EC 4.2.1.52), no gene assigned.

Lipids
- 12 NADPH + Acetyl-CoA + 17 H+ + 6 Malonyl-CoA → 5 H2O + 12 NADP + 7 CoA + 6 CO2 + Myristic acid in the cytosol. b-ketoacyl synthetase (n-C14:0), no gene assigned.

Threonine and Lysine Metabolism
- NADPH + NH3 + 2 H+ + tetrahydrodipicolinate → NADP + meso-2,6-Diaminopimelate in the cytosol. diaminopimelate dehydrogenase, no gene assigned.

superpathway of (Kdo)2-lipid A biosynthesis
- D-Ribulose5-phosphate → D-Arabinose5-phosphate in the cytosol. D-arabinose-5-phosphate aldose-ketose-isomerase (EC 5.3.1.13), no gene assigned.